AGORA2 Acinetobacter baumannii Ab11111: Aminosugar metabolism
Organism: Acinetobacter baumannii Ab11111
9 reactions and 10 genes.

1. Glutamine-Fructose-6-Phosphate Transaminase, EC 2.6.1.16
   D-Fructose 6-phosphate + L-glutamine → D-Glucosamine 6-phosphate + L-glutamate  (cytosol)
   Genes: 1168588.3.130.peg

2. UDP-N-Acetylglucosamine Diphosphorylase, EC 2.7.7.23
   N-Acetyl-D-glucosamine 1-phosphate + H+ + UTP → Diphosphate + UDP-N-acetyl-alpha-D-glucosamine(2-)  (cytosol)
   Genes: 1168588.3.131_5_4.peg

3. UDP-N-acetylglucosamine 2-epimerase, EC 5.1.3.14
   UDP-N-acetyl-alpha-D-glucosamine(2-) ⇌ UDP-N-acetyl-D-mannosamine  (cytosol)
   Genes: W9G_RS09855

4. UDP-N-acetyl-D-glucosamine 2-epimerase (Hydrolysis), EC 3.2.1.183, 5.1.3.14, 5.1.3.7
   H2O + UDP-N-acetyl-alpha-D-glucosamine(2-) ⇌ N-acetyl-D-mannosamine + H+ + UDP  (cytosol)
   Genes: W9G_RS09855

5. N-acetylneuraminate synthase, EC 2.5.1.56, 4.1.3.19
   N-acetyl-D-mannosamine + H2O + Phosphoenolpyruvate → N-acetylneuraminate + phosphate  (cytosol)
   Genes: W9G_RS23295

6. CMP Sialic Acid Synthase, EC 2.7.7.43
   N-acetylneuraminate + CTP → CMP-N-acetyl-beta-neuraminate(2-) + Diphosphate  (cytosol)
   Genes: W9G_RS23305 or W9G_RS23310

7. UDP-N-Acetylglucosamine 4-Epimerase, EC 5.1.3.7
   UDP-N-acetyl-alpha-D-glucosamine(2-) ⇌ UDP-N-acetyl-D-galactosamine(2-)  (cytosol)
   Genes: W9G_RS12620 or W9G_RS23240

8. UDP-N-acetylglucosamine acyltransferase, EC 2.3.1.129
   (R)-3-Hydroxytetradecanoyl-[acyl-carrier protein] + UDP-N-acetyl-alpha-D-glucosamine(2-) ⇌ acyl carrier protein + UDP-3-O-(3-hydroxytetradecanoyl)-N-acetylglucosamine  (cytosol)
   Genes: W9G_RS12750

9. UDP-N-acetylglucosamine 1-carboxyvinyltransferase (EC 2.5.1.7)
   Phosphoenolpyruvate + UDP-N-acetyl-alpha-D-glucosamine(2-) ⇌ phosphate + UDP-N-acetyl-3-O-(1-carboxyvinyl)-D-glucosamine  (cytosol)
   Genes: W9G_RS20415